Fatty acid biosynthesis in Akkermansia muciniphila 2 (metagenomic species pangenome msp_0070)
Subsystem of Gut microbiome atlas model msp_0070, a genome-scale metabolic model of Akkermansia muciniphila 2 (metagenomic species pangenome msp_0070). It holds 46 reactions.
The model file names no subsystems; reactions are grouped by the subsystem or pathway that their identifiers have in BiGG, VMH, KEGG or MetaCyc, so a group may be only a fragment of its pathway.

1. Acetyl-CoA:carbon-dioxide ligase (ADP-forming) (rxn00533), EC 6.4.1.2
   ATP + Acetyl-CoA + H2CO3 ⇌ ADP + Phosphate + H+ + Malonyl-CoA  (cytosol)

2. malonyl-ACP:[acyl-carrier-protein] transferase (rxn05465), EC 2.3.1.0, 2.3.1.39, 2.3.1.85, 2.3.1.86
   Malonyl-CoA + ACP ⇌ CoA + Malonyl-acyl-carrierprotein-  (cytosol)

3. Octanoyl-[acyl-carrier protein]:malonyl-[acyl-carrier-protein] (rxn05343), EC 2.3.1.41, 2.3.1.85, 2.3.1.86, 2.3.1.179, 2.3.1.180
   H+ + Octanoyl-ACP + Malonyl-acyl-carrierprotein- → CO2 + 3-oxodecanoyl-acp + ACP  (cytosol)

4. (3R)-3-Hydroxydecanoyl-[acyl-carrier-protein]:NADP+ oxidoreductase (rxn05338), EC 1.1.1.100, 2.3.1.85, 2.3.1.86
   NADPH + H+ + 3-oxodecanoyl-acp → NADP + (R)-3-Hydroxydecanoyl-[acyl-carrier protein]  (cytosol)

5. (3R)-3-Hydroxybutanoyl-[acyl-carrier-protein] hydro-lyase (rxn05333), EC 2.3.1.85, 2.3.1.86, 4.2.1.58, 4.2.1.60, 4.2.1.61
   (R)-3-Hydroxydecanoyl-[acyl-carrier protein] ⇌ H2O + (2E)-Decenoyl-[acp]  (cytosol)

6. Decanoyl-[acyl-carrier protein]:malonyl-CoA (rxn05327), EC 1.3.1.9, 2.3.1.86
   NADH + H+ + (2E)-Decenoyl-[acp] → NAD + Decanoyl-ACP  (cytosol)

7. Decanoyl-[acyl-carrier protein]:malonyl-[acyl-carrier-protein] (rxn05348), EC 2.3.1.41, 2.3.1.85, 2.3.1.86, 2.3.1.179, 2.3.1.180
   H+ + Decanoyl-ACP + Malonyl-acyl-carrierprotein- → CO2 + 3-oxododecanoyl-acp + ACP  (cytosol)

8. (3R)-3-Hydroxydodecanoyl-[acyl-carrier-protein]:NADP+ oxidoreductase (rxn05340), EC 1.1.1.100, 2.3.1.85, 2.3.1.86
   NADPH + H+ + 3-oxododecanoyl-acp → NADP + D-3-Hydroxydodecanoyl-[acp]  (cytosol)

9. (3R)-3-Hydroxybutanoyl-[acyl-carrier-protein] hydro-lyase (rxn05331), EC 2.3.1.85, 2.3.1.86, 4.2.1.58, 4.2.1.60, 4.2.1.61
   D-3-Hydroxydodecanoyl-[acp] ⇌ H2O + (2E)-Dodecenoyl-[acp]  (cytosol)

10. Dodecanoyl-[acyl-carrier protein]:malonyl-CoA (rxn05324), EC 1.3.1.9, 2.3.1.86
   NADH + H+ + (2E)-Dodecenoyl-[acp] → NAD + Dodecanoyl-ACP  (cytosol)

11. dodecanoyl-[acyl-carrier-protein]:malonyl-[acyl-carrier-protein] (rxn05345), EC 2.3.1.41, 2.3.1.85, 2.3.1.86, 2.3.1.179, 2.3.1.180
   H+ + Dodecanoyl-ACP + Malonyl-acyl-carrierprotein- → CO2 + 3-oxotetradecanoyl-acp + ACP  (cytosol)

12. (3R)-3-Hydroxytetradecanoyl-[acyl-carrier-protein]:NADP+ (rxn05342), EC 1.1.1.100, 2.3.1.85, 2.3.1.86
   NADPH + H+ + 3-oxotetradecanoyl-acp → NADP + HMA  (cytosol)

13. (3R)-3-Hydroxypalmitoyl-[acyl-carrier-protein] hydro-lyase (rxn05335), EC 2.3.1.85, 2.3.1.86, 4.2.1.61
   HMA ⇌ H2O + (2E)-Tetradecenoyl-[acp]  (cytosol)

14. Tetradecanoyl-[acyl-carrier protein]:malonyl-CoA (rxn05323), EC 1.3.1.9, 2.3.1.86
   NADH + H+ + (2E)-Tetradecenoyl-[acp] → NAD + Myristoyl-ACP  (cytosol)

15. Tetradecanoyl-[acyl-carrier protein]:malonyl-[acyl-carrier-protein] (rxn05344), EC 2.3.1.41, 2.3.1.85, 2.3.1.86, 2.3.1.179, 2.3.1.180
   H+ + Myristoyl-ACP + Malonyl-acyl-carrierprotein- → CO2 + 3-oxohexadecanoyl-acp + ACP  (cytosol)

16. (3R)-3-Hydroxypalmitoyl-[acyl-carrier-protein]:NADP+ oxidoreductase (rxn05336), EC 1.1.1.100, 2.3.1.85, 2.3.1.86
   NADPH + H+ + 3-oxohexadecanoyl-acp → NADP + R-3-hydroxypalmitoyl-acyl-carrierprotein-  (cytosol)

17. (3R)-3-Hydroxypalmitoyl-[acyl-carrier-protein] hydro-lyase (rxn05332), EC 2.3.1.85, 2.3.1.86, 4.2.1.61
   R-3-hydroxypalmitoyl-acyl-carrierprotein- ⇌ H2O + (2E)-Hexadecenoyl-[acp]  (cytosol)

18. Hexadecanoyl-[acyl-carrier protein]:malonyl-CoA (rxn05328), EC 1.3.1.9, 2.3.1.86
   NADH + H+ + (2E)-Hexadecenoyl-[acp] → NAD + hexadecanoyl-acp  (cytosol)

19. Oleoyl-[acyl-carrier-protein] hydrolase (rxn06033), EC 2.3.1.85, 3.1.2.14
   H2O + hexadecanoyl-acp → H+ + Palmitate + ACP  (cytosol)

20. Hexadecanoyl-[acyl-carrier protein:malonyl-CoA (rxn05354), EC 1.3.1.10, 2.3.1.85
   NADPH + H+ + (2E)-Hexadecenoyl-[acp] → NADP + hexadecanoyl-acp  (cytosol)

21. fatty-acyl-ACP hydrolase (rxn08434), EC 3.1.2.14
   H2O + Myristoyl-ACP → H+ + Myristic acid + ACP  (cytosol)

22. Tetradecanoyl-[acyl-carrier protein]:malonyl-CoA (rxn05351), EC 1.3.1.10, 2.3.1.85
   NADPH + H+ + (2E)-Tetradecenoyl-[acp] → NADP + Myristoyl-ACP  (cytosol)

23. Dodecanoyl-[acyl-carrier-protein] hydrolase (rxn06556), EC 3.1.2.21, 3.1.2.14
   H2O + Dodecanoyl-ACP → H+ + ddca + ACP  (cytosol)

24. Dodecanoyl-[acyl-carrier protein]: malonyl-CoA (rxn05355), EC 1.3.1.10, 2.3.1.85
   NADPH + H+ + (2E)-Dodecenoyl-[acp] → NADP + Dodecanoyl-ACP  (cytosol)

25. fatty-acyl-ACP hydrolase (rxn08433), EC 3.1.2.14, 3.1.2.-
   H2O + Decanoyl-ACP → H+ + Decanoate + ACP  (cytosol)

26. Decanoyl-[acyl-carrier protein]:malonyl-CoA (rxn05356), EC 1.3.1.10, 2.3.1.85
   NADPH + H+ + (2E)-Decenoyl-[acp] → NADP + Decanoyl-ACP  (cytosol)

27. butyryl-[acyl-carrier protein]:malonyl-[acyl-carrier-protein] (rxn05346), EC 2.3.1.41, 2.3.1.85, 2.3.1.86, 2.3.1.179, 2.3.1.180
   H+ + Butyryl-ACP + Malonyl-acyl-carrierprotein- → CO2 + 3-Oxohexanoyl-[acp] + ACP  (cytosol)

28. (3R)-3-Hydroxyhexanoyl-[acyl-carrier-protein]:NADP+ oxidoreductase (rxn05337), EC 1.1.1.100, 2.3.1.85, 2.3.1.86
   NADPH + H+ + 3-Oxohexanoyl-[acp] → NADP + D-3-Hydroxyhexanoyl-[acp]  (cytosol)

29. (3R)-3-Hydroxybutanoyl-[acyl-carrier-protein] hydro-lyase (rxn05330), EC 2.3.1.85, 2.3.1.86, 4.2.1.58
   D-3-Hydroxyhexanoyl-[acp] ⇌ H2O + (2E)-Hexenoyl-[acp]  (cytosol)

30. Hexanoyl-[acyl-carrier protein]:malonyl-CoA (rxn05326), EC 1.3.1.9, 2.3.1.86
   NADH + H+ + (2E)-Hexenoyl-[acp] → NAD + Hexanoyl-ACP  (cytosol)

31. hexanoyl-[acyl-carrier protein]:malonyl-[acyl-carrier-protein] (rxn05350), EC 2.3.1.41, 2.3.1.85, 2.3.1.86, 2.3.1.179, 2.3.1.180
   H+ + Hexanoyl-ACP + Malonyl-acyl-carrierprotein- → CO2 + 3-oxooctanoyl-acp + ACP  (cytosol)

32. (3R)-3-Hydroxyoctanoyl-[acyl-carrier-protein]:NADP+ oxidoreductase (rxn05341), EC 1.1.1.100, 2.3.1.85, 2.3.1.86
   NADPH + H+ + 3-oxooctanoyl-acp → NADP + (R)-3-Hydroxyoctanoyl-[acyl-carrier protein]  (cytosol)

33. (3R)-3-Hydroxybutanoyl-[acyl-carrier-protein] hydro-lyase (rxn05334), EC 2.3.1.85, 2.3.1.86, 4.2.1.58, 4.2.1.59, 4.2.1.61
   (R)-3-Hydroxyoctanoyl-[acyl-carrier protein] ⇌ H2O + (2E)-Octenoyl-[acp]  (cytosol)

34. Octanoyl-[acyl-carrier protein]:malonyl-CoA (rxn05325), EC 1.3.1.9, 2.3.1.86
   NADH + H+ + (2E)-Octenoyl-[acp] → NAD + Octanoyl-ACP  (cytosol)

35. fatty-acyl-ACP hydrolase (rxn08438), EC 3.1.2.14, 3.1.2.-
   H2O + Octanoyl-ACP → H+ + octanoate + ACP  (cytosol)

36. Octanoyl-[acyl-carrier protein]:malonyl-CoA (rxn05352), EC 1.3.1.10, 2.3.1.85
   NADPH + H+ + (2E)-Octenoyl-[acp] → NADP + Octanoyl-ACP  (cytosol)

37. Hexanoyl-[acyl-carrier protein]:oxoacyl- and enoyl-reducing and (rxn05357), EC 1.3.1.10, 2.3.1.85
   NADPH + H+ + (2E)-Hexenoyl-[acp] → NADP + Hexanoyl-ACP  (cytosol)

38. Acyl-[acyl-carrier-protein]:malonyl-[acyl-carrier-protein] (rxn05347), EC 2.3.1.41, 2.3.1.85, 2.3.1.86, 2.3.1.179, 2.3.1.180
   H+ + Malonyl-acyl-carrierprotein- + Acetyl-ACP → CO2 + Acetoacetyl-ACP + ACP  (cytosol)

39. (3R)-3-Hydroxybutanoyl-[acyl-carrier protein]:NADP+ oxidoreductase (rxn05339), EC 1.1.1.100, 2.3.1.85, 2.3.1.86
   NADP + (R)-3-Hydroxybutanoyl-[acyl-carrier protein] ⇌ NADPH + H+ + Acetoacetyl-ACP  (cytosol)

40. (3R)-3-Hydroxybutanoyl-[acyl-carrier-protein] hydro-lyase (rxn05329), EC 4.2.1.58
   (R)-3-Hydroxybutanoyl-[acyl-carrier protein] ⇌ H2O + But-2-enoyl-[acyl-carrier protein]  (cytosol)

41. Butyryl-[acyl-carrier protein]:malonyl-CoA (rxn05322), EC 1.3.1.9, 2.3.1.86
   NADH + H+ + But-2-enoyl-[acyl-carrier protein] → NAD + Butyryl-ACP  (cytosol)

42. Butyryl-[acyl-carrier protein]:malonyl-CoA (rxn05353), EC 1.3.1.10
   NADPH + H+ + But-2-enoyl-[acyl-carrier protein] → NADP + Butyryl-ACP  (cytosol)

43. Oleoyl-[acyl-carrier-protein] hydrolase (rxn06251), EC 3.1.2.14
   H2O + Octadecenoyl-ACP → H+ + Oleate + ACP  (cytosol)

44. 3oxoacyl-acp reductase (c18:0) (rxn07577), EC 1.1.1.100
   NADPH + H+ + 3-Oxostearoyl-[acp] → NADP + 3-Hydroxystearoyl-[acp]  (cytosol)

45. rxn07579, EC 1.3.1.-
   NADH + H+ + (2E)-Octadecenoyl-[acp] → NAD + Stearoyl-[acyl-carrier protein]  (cytosol)

46. fatty-acyl-ACP hydrolase (rxn09456), EC 3.1.2.14
   H2O + Octadecanoyl-ACP → H+ + ocdca + ACP  (cytosol)